Fatty acid degradation in Vibrio cholerae LMA3984-4
Subsystem of Path2Models BMID000000142366, a genome-scale metabolic model of Vibrio cholerae LMA3984-4. It holds 28 reactions and 8 genes.
The model assigns no subsystems; reactions are grouped by the KEGG pathway of their KEGG reaction, so a group may be only a fragment of its pathway. Arrows are two-way because the pipeline did not curate directions.

reaction | equation | compartment | EC | gene rule | PMID
Palmitoyl-CoA:oxygen 2-oxidoreductase | H(+) + palmitoyl-CoA + FAD <=> H(+) + FADH2 + (E)-hexadec-2-enoyl-CoA | intracellular | 1.3.3.6, 1.3.8.7, 1.3.8.8, 1.3.8.9, 1.3.99.-, 1.3.99.13, 1.3.99.3 | VCLMA_A1955 | -
(S)-3-Hydroxyhexadecanoyl-CoA hydro-lyase | H2O + (E)-hexadec-2-enoyl-CoA <=> (S)-3-hydroxypalmitoyl-CoA | intracellular | 4.2.1.17, 4.2.1.74 | VCLMA_A0903 or VCLMA_A2448 | -
(S)-3-Hydroxyhexadecanoyl-CoA:NAD+ oxidoreductase | H(+) + NADH(2-) + 3-oxopalmitoyl-CoA(4-) <=> NAD(+) + (S)-3-hydroxypalmitoyl-CoA | intracellular | 1.1.1.211, 1.1.1.35 | VCLMA_A0903 or VCLMA_A2448 | -
(S)-3-Hydroxybutanoyl-CoA:NAD+ oxidoreductase | H(+) + NADH(2-) + acetoacetyl-CoA(4-) <=> (S)-3-hydroxybutanoyl-CoA(4-) + NAD(+) | intracellular | 1.1.1.157, 1.1.1.211, 1.1.1.35 | VCLMA_A0903 or VCLMA_A2448 | -
(S)-3-Hydroxybutanoyl-CoA hydro-lyase | H2O + crotonoyl-CoA(4-) <=> (S)-3-hydroxybutanoyl-CoA(4-) | intracellular | 4.2.1.-, 4.2.1.116, 4.2.1.17, 4.2.1.55 | VCLMA_A0903 or VCLMA_A2448 | -
(S)-3-Hydroxybutanoyl-CoA 3-epimerase | (R)-3-hydroxybutanoyl-CoA(4-) <=> (S)-3-hydroxybutanoyl-CoA(4-) | intracellular | 5.1.2.3 | VCLMA_A0903 or VCLMA_A2448 | -
(S)-hydroxyhexanoyl-CoA:NAD+ oxidoreductase | H(+) + NADH(2-) + 3-oxohexanoyl-CoA <=> (S)-3-hydroxyhexanoyl-CoA + NAD(+) | intracellular | 1.1.1.211, 1.1.1.35 | VCLMA_A0903 or VCLMA_A2448 | -
(S)-Hydroxyhexanoyl-CoA hydro-lyase | H2O + trans-hex-2-enoyl-CoA <=> (S)-3-hydroxyhexanoyl-CoA | intracellular | 4.2.1.-, 4.2.1.17, 4.2.1.74 | VCLMA_A0903 or VCLMA_A2448 | -
(S)-hydroxyoctanoyl-CoA:NAD+ oxidoreductase | H(+) + NADH(2-) + 3-oxooctanoyl-CoA <=> (S)-3-hydroxyoctanoyl-CoA + NAD(+) | intracellular | 1.1.1.211, 1.1.1.35 | VCLMA_A0903 or VCLMA_A2448 | -
(S)-Hydroxyoctanoyl-CoA hydro-lyase | H2O + trans-oct-2-enoyl-CoA <=> (S)-3-hydroxyoctanoyl-CoA | intracellular | 4.2.1.17, 4.2.1.74 | VCLMA_A0903 or VCLMA_A2448 | -
(S)-hydroxydecanoyl-CoA:NAD+ oxidoreductase | H(+) + NADH(2-) + 3-oxodecanoyl-CoA <=> (S)-3-hydroxydecanoyl-CoA + NAD(+) | intracellular | 1.1.1.211, 1.1.1.35 | VCLMA_A0903 or VCLMA_A2448 | -
(S)-Hydroxydecanoyl-CoA hydro-lyase | H2O + trans-dec-2-enoyl-CoA <=> (S)-3-hydroxydecanoyl-CoA | intracellular | 4.2.1.17, 4.2.1.74 | VCLMA_A0903 or VCLMA_A2448 | -
(S)-3-hydroxydodecanoyl-CoA:NAD+ oxidoreductase | H(+) + NADH(2-) + 3-oxolauroyl-CoA <=> (S)-3-hydroxylauroyl-CoA + NAD(+) | intracellular | 1.1.1.211, 1.1.1.35 | VCLMA_A0903 or VCLMA_A2448 | -
(S)-3-Hydroxydodecanoyl-CoA hydro-lyase | H2O + trans-dodec-2-enoyl-CoA(4-) <=> (S)-3-hydroxylauroyl-CoA | intracellular | 4.2.1.17, 4.2.1.74 | VCLMA_A0903 or VCLMA_A2448 | -
primary_alcohol:NAD+ oxidoreductase | H(+) + NADH(2-) + aldehyde <=> NAD(+) + a primary alcohol | intracellular | 1.1.1.1, 1.1.1.71 | VCLMA_A1771 | -
(S)-3-Hydroxytetradecanoyl-CoA:NAD+ oxidoreductase | H(+) + NADH(2-) + 3-oxotetradecanoyl-CoA <=> (S)-3-hydroxytetradecanoyl-CoA + NAD(+) | intracellular | 1.1.1.211, 1.1.1.35 | VCLMA_A0903 or VCLMA_A2448 | -
(S)-3-Hydroxytetradecanoyl-CoA hydro-lyase | H2O + trans-tetradec-2-enoyl-CoA <=> (S)-3-hydroxytetradecanoyl-CoA | intracellular | 4.2.1.17, 4.2.1.74 | VCLMA_A0903 or VCLMA_A2448 | -
Aldehyde:NAD+ oxidoreductase | H2O + aldehyde + NAD(+) <=> 2 H(+) + NADH(2-) + fatty acid anion | intracellular | 1.2.1.3, 1.2.1.5 | VCLMA_A1572 | -
Tetradecanoyl-CoA:(acceptor) 2,3-oxidoreductase | H(+) + myristoyl-CoA(4-) + FAD <=> H(+) + FADH2 + trans-tetradec-2-enoyl-CoA | intracellular | 1.3.3.6, 1.3.8.7, 1.3.8.8, 1.3.8.9, 1.3.99.-, 1.3.99.13, 1.3.99.3 | VCLMA_A1955 | -
Lauroyl-CoA:(acceptor) 2,3-oxidoreductase | H(+) + lauroyl-CoA(4-) + FAD <=> H(+) + FADH2 + trans-dodec-2-enoyl-CoA(4-) | intracellular | 1.3.3.6, 1.3.8.7, 1.3.8.8, 1.3.99.-, 1.3.99.13, 1.3.99.3 | VCLMA_A1955 | -
Decanoyl-CoA:(acceptor) 2,3-oxidoreductase | H(+) + FADH2 + trans-dec-2-enoyl-CoA <=> H(+) + decanoyl-CoA + FAD | intracellular | 1.3.3.6, 1.3.8.7, 1.3.8.8, 1.3.99.-, 1.3.99.13, 1.3.99.3 | VCLMA_A1955 | -
Octanoyl-CoA:oxygen 2-oxidoreductase | H(+) + octanoyl-CoA(4-) + FAD <=> H(+) + FADH2 + trans-oct-2-enoyl-CoA | intracellular | 1.3.3.6, 1.3.8.7, 1.3.8.8, 1.3.99.-, 1.3.99.13, 1.3.99.3 | VCLMA_A1955 | -
Hexanoyl-CoA:(acceptor) 2,3-oxidoreductase | H(+) + FADH2 + trans-hex-2-enoyl-CoA <=> H(+) + hexanoyl-CoA + FAD | intracellular | 1.3.3.6, 1.3.8.1, 1.3.8.7, 1.3.8.8, 1.3.99.-, 1.3.99.13, 1.3.99.2, 1.3.99.3 | VCLMA_A1955 | -
Butanoyl-CoA:oxygen 2-oxidoreductase | H(+) + crotonoyl-CoA(4-) + FADH2 <=> H(+) + butanoyl-CoA + FAD | intracellular | 1.3.3.6, 1.3.8.1, 1.3.8.7, 1.3.99.-, 1.3.99.2, 1.3.99.3 | VCLMA_A1955 | -
butanoyl-CoA:acetyl-CoA C-butanoyltransferase | CoA + 3-oxohexanoyl-CoA <=> acetyl-CoA(4-) + butanoyl-CoA | intracellular | 2.3.1.155, 2.3.1.16, 2.3.1.9 | VCLMA_B0477 | -
Acetyl-CoA:acetyl-CoA C-acetyltransferase | CoA + acetoacetyl-CoA(4-) <=> 2 acetyl-CoA(4-) | intracellular | 2.3.1.16, 2.3.1.9 | VCLMA_B0477 | -
cis,cis-3,6-Dodecadienoyl-CoA delta3-cis-delta2-trans-isomerase | trans,cis-Lauro-2,6-dienoyl-CoA <=> cis,cis-3,6-Dodecadienoyl-CoA | intracellular | 5.3.3.8 | VCLMA_A0903 or VCLMA_A2448 | -
Palmitate:CoA ligase (AMP-forming) | diphosphate(3-) + AMP + palmitoyl-CoA <=> palmitate + CoA + ATP | intracellular | 6.2.1.12, 6.2.1.3 | VCLMA_A1725 or VCLMA_A2186 | -

Genes: VCLMA_A1955, VCLMA_A0903, VCLMA_A2448, VCLMA_B0477, VCLMA_A1771, VCLMA_A1572, VCLMA_A1725, VCLMA_A2186